Cardiolipin Biosynthesis CL(16:1(9Z)/18:1(9Z)/18:2(9Z,12Z)/20:4(8Z,11Z,14Z,17Z)) (SMP0084115, PW085133)

Organism: Caenorhabditis elegans
Category: Metabolite Pathway / Metabolic

Summary:
Cardiolipin (CL) is an important component of the inner mitochondrial membrane where it constitutes about 20% of the total lipid composition. It is essential for the optimal function of numerous enzymes that are involved in mitochondrial energy metabolism (Wikipedia). Cardiolipin biosynthesis occurs mainly in the mitochondria, but there also exists an alternative synthesis route for CDP-diacylglycerol that takes place in the endoplasmic reticulum. This second route may supplement this pathway. All membrane-localized enzymes are coloured dark green in the image. First, dihydroxyacetone phosphate (or glycerone phosphate) from glycolysis is used by the cytosolic enzyme glycerol-3-phosphate dehydrogenase [NAD(+)] to synthesize sn-glycerol 3-phosphate. Second, the mitochondrial outer membrane enzyme glycerol-3-phosphate acyltransferase esterifies an acyl-group to the sn-1 position of sn-glycerol 3-phosphate to form 1-acyl-sn-glycerol 3-phosphate (lysophosphatidic acid or LPA). Third, the enzyme 1-acyl-sn-glycerol-3-phosphate acyltransferase converts LPA into phosphatidic acid (PA or 1,2-diacyl-sn-glycerol 3-phosphate) by esterifying an acyl-group to the sn-2 position of the glycerol backbone. PA is then transferred to the inner mitochondrial membrane to continue cardiolipin synthesis. Fourth, magnesium-dependent phosphatidate cytidylyltransferase catalyzes the conversion of PA into CDP-diacylglycerol. Fifth, CDP-diacylglycerol--glycerol-3-phosphate 3-phosphatidyltransferase synthesizes phosphatidylglycerophosphate (PGP). Sixth, phosphatidylglycerophosphatase and protein-tyrosine phosphatase dephosphorylates PGP to form phosphatidylglycerol (PG). Last, cardiolipin synthase catalyzes the synthesis of cardiolipin by transferring a phosphatidyl group from a second CDP-diacylglycerol to PG.

Reactions:
1. NADH + Dihydroxyacetone phosphate + Hydrogen Ion => NAD + Glycerol 3-phosphate; catalyst: Glycerol-3-phosphate dehydrogenase [NAD(+)], cytoplasmic (gpdh-2)
2. Palmitoleyl-CoA + Glycerol 3-phosphate => Coenzyme A + LPA(16:1(9Z)/0:0); catalyst: Probable glycerol-3-phosphate acyltransferase, mitochondrial (acl-6)
3. LPA(16:1(9Z)/0:0) + Oleoyl-CoA => Coenzyme A + PA(16:1(9Z)/18:1(9Z)); catalyst: Putative 1-acyl-sn-glycerol-3-phosphate acyltransferase acl-1 (acl-1)
4. Transport: PA(16:1(9Z)/18:1(9Z)) [Mitochondrial Outer Membrane] => PA(16:1(9Z)/18:1(9Z)) [Mitochondrial Inner Membrane]
5. PA(16:1(9Z)/18:1(9Z)) + Cytidine triphosphate => Pyrophosphate + CDP-DG(16:1(9Z)/18:1(9Z)); catalyst: Phosphatidate cytidylyltransferase (cdgs-1); EC 2.7.7.41
6. Glycerol 3-phosphate + CDP-DG(16:1(9Z)/18:1(9Z)) => Cytidine monophosphate + PGP(16:1(9Z)/18:1(9Z)); catalyst: CDP-diacylglycerol--glycerol-3-phosphate 3-phosphatidyltransferase (pgs-1); EC 2.7.8.5
7. Water + PGP(16:1(9Z)/18:1(9Z)) => PG(16:1(9Z)/18:1(9Z)) + Phosphate; catalyst: Uncharacterized protein (F13D11.3)
8. PG(16:1(9Z)/18:1(9Z)) + CDP-DG(18:2(9Z,12Z)/20:4(8Z,11Z,14Z,17Z)) => Cytidine monophosphate + CL(16:1(9Z)/18:1(9Z)/18:2(9Z,12Z)/20:4(8Z,11Z,14Z,17Z)); catalyst: Probable cardiolipin synthase (CMP-forming) (crls-1)

Linked pathways:
Glycolysis via Dihydroxyacetone phosphate

Proteins:
Probable glycerol-3-phosphate dehydrogenase 2 (gpdh-2, P34517); Probable cardiolipin synthase (CMP-forming) (crls-1, O01916); Uncharacterized protein (F13D11.3, Q19388); CDP-diacylglycerol--glycerol-3-phosphate 3-phosphatidyltransferase (pgs-1, Q9BL79); Phosphatidate cytidylyltransferase (cdgs-1, P53439); Putative 1-acyl-sn-glycerol-3-phosphate acyltransferase acl-1 (acl-1, Q93841); Probable glycerol-3-phosphate acyltransferase, mitochondrial (acl-6, Q22949)

Metabolites:
CDP-DG(16:1(9Z)/18:1(9Z)); CDP-DG(18:2(9Z,12Z)/20:4(8Z,11Z,14Z,17Z)); CL(16:1(9Z)/18:1(9Z)/18:2(9Z,12Z)/20:4(8Z,11Z,14Z,17Z)); Coenzyme A; Cytidine monophosphate; Cytidine triphosphate; Dihydroxyacetone phosphate; Glycerol 3-phosphate; Hydrogen Ion; LPA(16:1(9Z)/0:0); NAD; NADH; Oleoyl-CoA; PA(16:1(9Z)/18:1(9Z)); PG(16:1(9Z)/18:1(9Z)); PGP(16:1(9Z)/18:1(9Z)); Palmitoleyl-CoA; Phosphate; Pyrophosphate; Water

References:
PMID 22409430, PMID 28978773, PMID 26121959, PMID 7906398, PMID 9851916, PMID 24449268